One subsystem of output_orthofinder_from_ec042 (PaulineGHG/aucomana), a genome-scale metabolic model of an organism or community that the file does not name: 3 reactions and 3 genes.

reaction | equation | compartment | EC | gene rule | PMID
glucose 6-phosphate 1-dehydrogenase | D-glucopyranose 6-phosphate + NADP+ → 6-phospho D-glucono-1,5-lactone + NADPH + H+ | cytosol | - | ECIAI1_1925 | -
6-phosphogluconolactonase | 6-phospho D-glucono-1,5-lactone + H2O → H+ + D-gluconate 6-phosphate | cytosol | - | ECIAI1_0735 | -
6-phosphogluconate dehydrogenase, decarboxylating | D-gluconate 6-phosphate + NADP+ → D-ribulose 5-phosphate + CO2 + NADPH | cytosol | - | ECIAI1_2109 | -

Genes: ECIAI1_0735, ECIAI1_1925, ECIAI1_2109

Subsystem: pentose phosphate pathway (oxidative branch) I